KBase model GCF_000166415.1: Starch and sucrose metabolism
Organism: Halanaerobium hydrogeniformans
8 reactions and 11 genes.
The model file names no subsystems; reactions are grouped by the subsystem or pathway that their identifiers have in BiGG, VMH, KEGG or MetaCyc, so a group may be only a fragment of its pathway.

reaction | equation | compartment | EC | gene rule | PMID
rxn00695_c0: ATP:alpha-D-glucose-1-phosphate adenylyltransferase | ATP + Glucose-1-phosphate <-> PPi + ADPglucose | cytosol | 2.7.7.27 | HALSA_RS05410 and HALSA_RS11665 and HALSA_RS03920 | -
rxn00020_c0: cellobiose glucohydrolase | H2O + CELB -> 2 beta-D-Glucose | cytosol | 3.2.1.21 | HALSA_RS00755 | -
rxn01132_c0: Maltose:phosphate 1-beta-D-glucosyltransferase | Phosphate + Maltose <-> D-Glucose + beta-D-Glucose 1-phosphate | cytosol | 2.4.1.8 | HALSA_RS08870 and HALSA_RS05595 and HALSA_RS11095 | -
rxn01966_c0: alpha,alpha-Trehalose:orthophosphate beta-D-glucosyltransferase | Phosphate + TRHL <-> D-Glucose + beta-D-Glucose 1-phosphate | cytosol | 2.4.1.64 | HALSA_RS08870 and HALSA_RS05595 and HALSA_RS11095 | -
rxn00606_c0: alpha,alpha-Trehalose-6-phosphate phosphoglucohydrolase | H2O + Trehalose 6-phosphate <-> D-Glucose + D-glucose-6-phosphate | cytosol | 3.2.1.122, 3.2.1.93 | HALSA_RS11155 | -
rxn01967_c0: beta-D-Glucose 1-phosphate 1,6-phosphomutase | beta-D-Glucose 1-phosphate <-> beta-D-Glucose 6-phosphate | cytosol | 5.4.2.6 | HALSA_RS10700 and HALSA_RS10110 | -
rxn02004_c0: Trehalose-6-phosphate phosphohydrolase | H2O + Trehalose 6-phosphate -> Phosphate + TRHL | cytosol | 3.1.3.12 | HALSA_RS11635 | -
rxn00222_c0: cellobiose glucohydrolase | H2O + CELB -> 2 D-Glucose | cytosol | 3.2.1.21, 3.2.1.74 | HALSA_RS00755 | -